Amino Acid Metabolism in an organism or community that the file does not name
Subsystem of Mergem of iABA974 (mergem v1.1.0) (AzizBenA/iABA974_SoF1_GEM), a genome-scale metabolic model of an organism or community that the file does not name. It holds 8 reactions and 5 genes.
The model file names no subsystems; reactions are grouped by the subsystem or pathway that their identifiers have in BiGG, VMH, KEGG or MetaCyc, so a group may be only a fragment of its pathway.

reaction | equation | compartment | EC | gene rule | PMID
ACLS_b: (S)-2-Acetolactate pyruvate-lyase (carboxylating) | (S)-2-Acetolactate + Thiamine diphosphate <-> Hydroxy ethyl Thiamin diphosphate + Pyruvate | cytosol | 2.2.1.6 | AAFOLC_07030 | -
HCITS: Homocitrate synthase | Acetyl-CoA + 2-Oxoglutarate + H2O + 2 H+ -> CoA + 2 Hydroxybutane 1 2 4 tricarboxylate C7H7O7 | cytosol | 2.3.3.14, 4.1.3.21 | AAFOLC_06685 | -
LASP2OA: L-Aspartate 2-oxoglutarate aminotransferase | L-Arogenate + Oxaloacetate <-> L-Aspartate + Prephenate + H+ | cytosol | 2.6.1.57, 2.6.1.78, 2.6.1.1 | - | -
ORNCD_1: Ornithine cyclodeaminase | L Ornithine -> H+ + Ammonia + L-Proline | cytosol | 4.3.1.12 | AAFOLC_16300 | -
PTHRP: Phospho-threonine phosphatase | H2O + L-Threonine O-3-phosphate <-> Phosphate + L-Threonine | cytosol | 3.1.3.2 | - | -
PUTA3 | L-Glutamate 5-semialdehyde + H2O + NAD+ -> L-Glutamate + 2 H+ + NADH | cytosol | 1.2.1.88, 1.5.1.12 | AAFOLC_16295 | -
ORNTAC: Ornithine transacetylase | N2-Acetyl-L-ornithine + L-Glutamate <-> N-Acetyl-L-glutamate + Ornithine | cytosol | 2.3.1.35 | AAFOLC_20205 | -
PHPYROX: Phenylpyruvate oxidation chemical | O2 + Phenylpyruvate <-> Benzaldehyde + H+ + Oxalate | cytosol | - | - | -